One subsystem of CP024478 (sDiegoMart/coralme), a genome-scale metabolic model of an organism or community that the file does not name: 3 reactions and 7 genes.
The model file names no subsystems; reactions are grouped by the subsystem or pathway that their identifiers have in BiGG, VMH, KEGG or MetaCyc, so a group may be only a fragment of its pathway.

1. Betaine-aldehyde dehydrogenase, EC 1.2.1.8
   H2O + Nicotinamide adenine dinucleotide phosphate + Betaine aldehyde → 2 H+ + Nicotinamide adenine dinucleotide phosphate - reduced + Glycine betaine  (cytosol)
   Genes: G_PA14_70950 [CS390_01820]
   Rhea 30067, 30068; KEGG R02566; MetaNetX MNXR96238

2. Glycine betaine CoA thioesterase, EC 2.8.3.5
   H2O + Glycine betaine coenzyme A → H+ + Coenzyme A + Glycine betaine  (cytosol)
   Genes: G_PA14_38660 [CS390_11665] and G_PA14_38640 [CS390_11670]

3. Dimethylglycine dehydrogenase, EC 3.4.13.19
   H2O + FMN + N,N-Dimethylglycine ⇌ Formaldehyde + Reduced FMN + Sarcosine  (cytosol)
   Genes: G_PA14_71240 [CS390_22770] and G_PA14_71250 [CS390_22765] and G_PA14_71260 [CS390_22760] and G_PA14_71280 [CS390_22755]

Subsystem: Alternate Carbon and Nitrogen source, Amines and Polyamines Metabolism